Pathway: Biosynthesis of secondary metabolites - Verrucomicrobia bacterium S94 (part 1 of 2)
KEGG pathway vbs01110
Organism: Verrucomicrobia bacterium S94 (Prokaryotes > Bacteria > Verrucomicrobiota > unclassified Verrucomicrobia)
Genes are placed on KEGG's reference pathway by orthology. The organism may not use every step.
Class: Pathway map

Valine/isoleucine biosynthesis, pyruvate => valine / 2-oxobutanoate => isoleucine (module M00019, complete in this genome):
1) Pyruvate <=> (S)-2-Acetolactate. (S)-2-Acetolactate + CO2 <=> 2 Pyruvate (R00226, EC 2.2.1.6). Catalysed by acetolactate synthase I/II/III large subunit: ilvB (EGM51_08520); acetolactate synthase I/III small subunit: ilvN (EGM51_08515).
2) (S)-2-Acetolactate <=> 3-Hydroxy-3-methyl-2-oxobutanoic acid (R05071, EC 1.1.1.86). Catalysed by ketol-acid reductoisomerase: ilvC (EGM51_15535).
3) 3-Hydroxy-3-methyl-2-oxobutanoic acid <=> (R)-2,3-Dihydroxy-3-methylbutanoate. (R)-2,3-Dihydroxy-3-methylbutanoate + NADP+ <=> 3-Hydroxy-3-methyl-2-oxobutanoic acid + NADPH + H+ (R04440, EC 1.1.1.86). Catalysed by ketol-acid reductoisomerase: ilvC.
* Alternative to steps 2-3: (S)-2-Acetolactate => (R)-2,3-Dihydroxy-3-methylbutanoate. (R)-2,3-Dihydroxy-3-methylbutanoate + NADP+ <=> (S)-2-Acetolactate + NADPH + H+ (R04439, EC 1.1.1.86). Catalysed by ketol-acid reductoisomerase: ilvC.
4) (R)-2,3-Dihydroxy-3-methylbutanoate <=> 3-Methyl-2-oxobutanoic acid. (R)-2,3-Dihydroxy-3-methylbutanoate <=> 3-Methyl-2-oxobutanoic acid + H2O (R04441, EC 4.2.1.9). Catalysed by dihydroxy-acid dehydratase: ilvD (EGM51_07905), ilvD (EGM51_13660).
5) 3-Methyl-2-oxobutanoic acid <=> L-Valine. L-Valine + 2-Oxoglutarate <=> 3-Methyl-2-oxobutanoic acid + L-Glutamate (R01214, EC 2.6.1.42). Catalysed by branched-chain amino acid aminotransferase: ilvE (EGM51_05110).
6) New starting compound: 2-Oxobutanoate <=> (S)-2-Aceto-2-hydroxybutanoate. Pyruvate + 2-Oxobutanoate <=> (S)-2-Aceto-2-hydroxybutanoate + CO2 (R08648, EC 2.2.1.6). Catalysed by acetolactate synthase I/II/III large subunit: ilvB; acetolactate synthase I/III small subunit: ilvN.
7) (S)-2-Aceto-2-hydroxybutanoate <=> (R)-3-Hydroxy-3-methyl-2-oxopentanoate (R05069, EC 1.1.1.86). Catalysed by ketol-acid reductoisomerase: ilvC.
8) (R)-3-Hydroxy-3-methyl-2-oxopentanoate <=> (R)-2,3-Dihydroxy-3-methylpentanoate. (R)-2,3-Dihydroxy-3-methylpentanoate + NADP+ <=> (R)-3-Hydroxy-3-methyl-2-oxopentanoate + NADPH + H+ (R05068, EC 1.1.1.86). Catalysed by ketol-acid reductoisomerase: ilvC.
9) (R)-2,3-Dihydroxy-3-methylpentanoate <=> (S)-3-Methyl-2-oxopentanoic acid. (R)-2,3-Dihydroxy-3-methylpentanoate <=> (S)-3-Methyl-2-oxopentanoic acid + H2O (R05070, EC 4.2.1.9). Catalysed by dihydroxy-acid dehydratase: ilvD.
10) (S)-3-Methyl-2-oxopentanoic acid <=> L-Isoleucine. L-Isoleucine + 2-Oxoglutarate <=> (S)-3-Methyl-2-oxopentanoic acid + L-Glutamate (R02199, EC 2.6.1.42). Catalysed by branched-chain amino acid aminotransferase: ilvE.

Lysine biosynthesis, DAP aminotransferase pathway, aspartate => lysine (module M00527, complete in this genome):
1) L-Aspartate <=> 4-Phospho-L-aspartate. ATP + L-Aspartate <=> ADP + 4-Phospho-L-aspartate (R00480, EC 2.7.2.4). Catalysed by aspartate kinase: EGM51_02470.
2) 4-Phospho-L-aspartate <=> L-Aspartate 4-semialdehyde. L-Aspartate 4-semialdehyde + Orthophosphate + NADP+ <=> 4-Phospho-L-aspartate + NADPH + H+ (R02291, EC 1.2.1.11). Catalysed by aspartate-semialdehyde dehydrogenase: asd (EGM51_09355).
3) L-Aspartate 4-semialdehyde <=> (2S,4S)-4-Hydroxy-2,3,4,5-tetrahydrodipicolinate. L-Aspartate 4-semialdehyde + Pyruvate <=> (2S,4S)-4-Hydroxy-2,3,4,5-tetrahydrodipicolinate + H2O (R10147, EC 4.3.3.7). Catalysed by 4-hydroxy-tetrahydrodipicolinate synthase: EGM51_11365.
4) (2S,4S)-4-Hydroxy-2,3,4,5-tetrahydrodipicolinate <=> 2,3,4,5-Tetrahydrodipicolinate. 2,3,4,5-Tetrahydrodipicolinate + NAD+ + H2O <=> (2S,4S)-4-Hydroxy-2,3,4,5-tetrahydrodipicolinate + NADH + H+ (R04198, EC 1.17.1.8). Catalysed by 4-hydroxy-tetrahydrodipicolinate reductase: EGM51_11360. Alternatively: 2,3,4,5-Tetrahydrodipicolinate + NADP+ + H2O <=> (2S,4S)-4-Hydroxy-2,3,4,5-tetrahydrodipicolinate + NADPH + H+ (R04199, EC 1.17.1.8). Catalysed by 4-hydroxy-tetrahydrodipicolinate reductase: EGM51_11360.
5) 2,3,4,5-Tetrahydrodipicolinate <=> LL-2,6-Diaminoheptanedioate. LL-2,6-Diaminoheptanedioate + 2-Oxoglutarate <=> 2,3,4,5-Tetrahydrodipicolinate + L-Glutamate + H2O (R07613, EC 2.6.1.83). Catalysed by LL-diaminopimelate aminotransferase: EGM51_03880.
6) LL-2,6-Diaminoheptanedioate <=> meso-2,6-Diaminoheptanedioate (R02735, EC 5.1.1.7). Catalysed by diaminopimelate epimerase: EGM51_02340.
7) meso-2,6-Diaminoheptanedioate <=> L-Lysine. meso-2,6-Diaminoheptanedioate <=> L-Lysine + CO2 (R00451, EC 4.1.1.20). Catalysed by diaminopimelate decarboxylase: EGM51_11370.

Tryptophan biosynthesis, chorismate => tryptophan (module M00023, complete in this genome):
1) Chorismate <=> Anthranilate. Chorismate + Ammonia <=> Anthranilate + Pyruvate + H2O (R00985, EC 4.1.3.27). Catalysed by anthranilate synthase component I: trpE (EGM51_06990); anthranilate synthase component II: EGM51_06980. Alternatively: Chorismate + L-Glutamine <=> Anthranilate + Pyruvate + L-Glutamate (R00986, EC 4.1.3.27). Catalysed by anthranilate synthase component I: trpE; anthranilate synthase component II: EGM51_06980.
2) Anthranilate <=> N-(5-Phospho-D-ribosyl)anthranilate. N-(5-Phospho-D-ribosyl)anthranilate + Diphosphate <=> Anthranilate + 5-Phospho-alpha-D-ribose 1-diphosphate (R01073, EC 2.4.2.18). Catalysed by anthranilate phosphoribosyltransferase: trpD (EGM51_10055).
3) N-(5-Phospho-D-ribosyl)anthranilate <=> 1-(2-Carboxyphenylamino)-1-deoxy-D-ribulose 5-phosphate (R03509, EC 5.3.1.24). Catalysed by phosphoribosylanthranilate isomerase: EGM51_11680.
4) 1-(2-Carboxyphenylamino)-1-deoxy-D-ribulose 5-phosphate <=> Indoleglycerol phosphate. 1-(2-Carboxyphenylamino)-1-deoxy-D-ribulose 5-phosphate <=> Indoleglycerol phosphate + CO2 + H2O (R03508, EC 4.1.1.48). Catalysed by indole-3-glycerol phosphate synthase: trpC (EGM51_15370).
5) Indoleglycerol phosphate <=> L-Tryptophan. L-Serine + Indoleglycerol phosphate <=> L-Tryptophan + D-Glyceraldehyde 3-phosphate + H2O (R02722, EC 4.2.1.20). Catalysed by tryptophan synthase alpha chain: EGM51_07215; tryptophan synthase beta chain: trpB (EGM51_11665), trpB (EGM51_15770).

Leucine biosynthesis, 2-oxoisovalerate => 2-oxoisocaproate (module M00432, complete in this genome):
1) 3-Methyl-2-oxobutanoic acid + Acetyl-CoA <=> alpha-Isopropylmalate. alpha-Isopropylmalate + CoA <=> Acetyl-CoA + 3-Methyl-2-oxobutanoic acid + H2O (R01213, EC 2.3.3.13). Catalysed by 2-isopropylmalate synthase: EGM51_07105, EGM51_17260.
2) alpha-Isopropylmalate <=> (2R,3S)-3-Isopropylmalate. alpha-Isopropylmalate <=> 2-Isopropylmaleate + H2O (R03968, EC 4.2.1.33). Catalysed by 3-isopropylmalate/(R)-2-methylmalate dehydratase large subunit: leuC (EGM51_04230); 3-isopropylmalate/(R)-2-methylmalate dehydratase small subunit: leuD (EGM51_04235). Then: (2R,3S)-3-Isopropylmalate <=> 2-Isopropylmaleate + H2O (R04001, EC 4.2.1.33). Catalysed by 3-isopropylmalate/(R)-2-methylmalate dehydratase large subunit: leuC; 3-isopropylmalate/(R)-2-methylmalate dehydratase small subunit: leuD.
3) (2R,3S)-3-Isopropylmalate => 4-Methyl-2-oxopentanoate. (2R,3S)-3-Isopropylmalate + NAD+ <=> (2S)-2-Isopropyl-3-oxosuccinate + NADH + H+ (R04426, EC 1.1.1.85). Catalysed by 3-isopropylmalate dehydrogenase: leuB (EGM51_08820). Then: 4-Methyl-2-oxopentanoate + CO2 <=> (2S)-2-Isopropyl-3-oxosuccinate (R01652). Non-enzymatic.

dTDP-L-Rha biosynthesis, Glc-1P => dTDP-L-Rha (module M00793, complete in this genome):
1) D-Glucose 1-phosphate <=> dTDP-glucose. dTTP + D-Glucose 1-phosphate <=> Diphosphate + dTDP-glucose (R02328, EC 2.7.7.24). Catalysed by glucose-1-phosphate thymidylyltransferase: rfbA (EGM51_08050).
2) dTDP-glucose <=> dTDP-4-oxo-6-deoxy-D-glucose. dTDP-glucose <=> dTDP-4-oxo-6-deoxy-D-glucose + H2O (R06513, EC 4.2.1.46). Catalysed by dTDP-glucose 4,6-dehydratase: rfbB (EGM51_08055).
3) dTDP-4-oxo-6-deoxy-D-glucose <=> dTDP-4-dehydro-beta-L-rhamnose (R06514, EC 5.1.3.13). Catalysed by dTDP-4-dehydrorhamnose 3,5-epimerase: rfbC (EGM51_00580), rfbC (EGM51_08045).
4) dTDP-4-dehydro-beta-L-rhamnose <=> dTDP-L-rhamnose. dTDP-L-rhamnose + NADP+ <=> dTDP-4-dehydro-beta-L-rhamnose + NADPH + H+ (R02777, EC 1.1.1.133). Catalysed by dTDP-4-dehydrorhamnose reductase: rfbD (EGM51_08060).

C10-C20 isoprenoid biosynthesis, bacteria (module M00364, complete in this genome):
1) Dimethylallyl diphosphate + Isopentenyl diphosphate <=> Geranyl diphosphate. Dimethylallyl diphosphate + Isopentenyl diphosphate <=> Diphosphate + Geranyl diphosphate (R01658, EC 2.5.1.1). Catalysed by geranylgeranyl diphosphate synthase, type II: EGM51_01740.
2) Geranyl diphosphate + Isopentenyl diphosphate <=> trans,trans-Farnesyl diphosphate. Geranyl diphosphate + Isopentenyl diphosphate <=> Diphosphate + trans,trans-Farnesyl diphosphate (R02003, EC 2.5.1.10). Catalysed by geranylgeranyl diphosphate synthase, type II: EGM51_01740.
3) trans,trans-Farnesyl diphosphate + Isopentenyl diphosphate <=> Geranylgeranyl diphosphate. trans,trans-Farnesyl diphosphate + Isopentenyl diphosphate <=> Diphosphate + Geranylgeranyl diphosphate (R02061, EC 2.5.1.29). Catalysed by geranylgeranyl diphosphate synthase, type II: EGM51_01740.

Cysteine biosynthesis, serine => cysteine (module M00021, complete in this genome):
1) L-Serine <=> O-Acetyl-L-serine. L-Serine + Acetyl-CoA <=> O-Acetyl-L-serine + CoA (R00586, EC 2.3.1.30). Catalysed by serine O-acetyltransferase: EGM51_10040.
2) O-Acetyl-L-serine + Hydrogen sulfide <=> L-Cysteine. O-Acetyl-L-serine + Hydrogen sulfide <=> L-Cysteine + Acetate (R00897, EC 2.5.1.47). Catalysed by cysteine synthase: cysK (EGM51_03815).

Heme biosynthesis, plants and bacteria, glutamate => heme (module M00121, partly present):
1) L-Glutamate <=> L-Glutamyl-tRNA(Glu). tRNA(Glu) + L-Glutamate + ATP <=> L-Glutamyl-tRNA(Glu) + Diphosphate + AMP (R05578, EC 6.1.1.17). Catalysed by glutamyl-tRNA synthetase: gltX (EGM51_10790), EGM51_11675.
2) L-Glutamyl-tRNA(Glu) <=> (S)-4-Amino-5-oxopentanoate. L-Glutamyl-tRNA(Glu) + NADPH + H+ <=> (S)-4-Amino-5-oxopentanoate + tRNA(Glu) + NADP+ (R04109, EC 1.2.1.70). Catalysed by glutamyl-tRNA reductase: EGM51_18030.
3) (S)-4-Amino-5-oxopentanoate <=> 5-Aminolevulinate. 5-Aminolevulinate <=> (S)-4-Amino-5-oxopentanoate (R02272, EC 5.4.3.8). Catalysed by glutamate-1-semialdehyde 2,1-aminomutase: hemL (EGM51_16260).
4) 5-Aminolevulinate <=> Porphobilinogen. 2 5-Aminolevulinate <=> Porphobilinogen + 2 H2O (R00036, EC 4.2.1.24). Catalysed by porphobilinogen synthase: hemB (EGM51_16330).
5) Porphobilinogen <=> Hydroxymethylbilane. Reaction R00084. No gene is listed for this step.
6) Hydroxymethylbilane <=> Uroporphyrinogen III. Hydroxymethylbilane <=> Uroporphyrinogen III + H2O (R03165, EC 4.2.1.75). Catalysed by uroporphyrinogen III methyltransferase / synthase: cobA (EGM51_18025).
7) Uroporphyrinogen III <=> Coproporphyrinogen III. Uroporphyrinogen III <=> Coproporphyrinogen III + 4 CO2 (R03197, EC 4.1.1.37). Catalysed by uroporphyrinogen decarboxylase: EGM51_03025, EGM51_04815, EGM51_06195, EGM51_06875, EGM51_09700, EGM51_12925.
8) Coproporphyrinogen III <=> Protoporphyrinogen IX. Coproporphyrinogen III + Oxygen <=> Protoporphyrinogen IX + 2 CO2 + 2 H2O (R03220, EC 1.3.3.3). Catalysed by coproporphyrinogen III oxidase: EGM51_03765. Alternatively: Coproporphyrinogen III + 2 S-Adenosyl-L-methionine <=> Protoporphyrinogen IX + 2 CO2 + 2 L-Methionine + 2 5'-Deoxyadenosine (R06895, EC 1.3.98.3). Catalysed by oxygen-independent coproporphyrinogen III oxidase: hemN (EGM51_12930).
9) Protoporphyrinogen IX <=> Protoporphyrin. Protoporphyrinogen IX + 3 Oxygen <=> Protoporphyrin + 3 Hydrogen peroxide (R03222, EC 1.3.3.4). Catalysed by protoporphyrinogen/coproporphyrinogen III oxidase: hemG (EGM51_12935). Alternatively: Protoporphyrinogen IX + 3 Quinone <=> Protoporphyrin + 3 Hydroquinone (R09489, EC 1.3.5.3). Catalysed by menaquinone-dependent protoporphyrinogen oxidase: EGM51_09770.
10) Protoporphyrin <=> Heme. Protoporphyrin + Fe2+ <=> Heme + 2 H+ (R00310, EC 4.98.1.1). Catalysed by protoporphyrin/coproporphyrin ferrochelatase: EGM51_12940.

Riboflavin biosynthesis, plants and bacteria, GTP => riboflavin/FMN/FAD (module M00125, partly present):
1) GTP <=> 2,5-Diamino-6-(5-phospho-D-ribosylamino)pyrimidin-4(3H)-one. GTP + 4 H2O <=> Formate + 2,5-Diamino-6-(5-phospho-D-ribosylamino)pyrimidin-4(3H)-one + 2 Orthophosphate (R00425, EC 3.5.4.25). Catalysed by 3,4-dihydroxy 2-butanone 4-phosphate synthase / GTP cyclohydrolase II: EGM51_01975.
2) 2,5-Diamino-6-(5-phospho-D-ribosylamino)pyrimidin-4(3H)-one <=> 5-Amino-6-(5'-phosphoribosylamino)uracil. 2,5-Diamino-6-(5-phospho-D-ribosylamino)pyrimidin-4(3H)-one + H2O <=> 5-Amino-6-(5'-phosphoribosylamino)uracil + Ammonia (R03459, EC 3.5.4.26). Catalysed by diaminohydroxyphosphoribosylaminopyrimidine deaminase / 5-amino-6-(5-phosphoribosylamino)uracil reductase: ribD (EGM51_02000).
3) 5-Amino-6-(5'-phosphoribosylamino)uracil <=> 5-Amino-6-(5'-phospho-D-ribitylamino)uracil. 5-Amino-6-(5'-phospho-D-ribitylamino)uracil + NADP+ <=> 5-Amino-6-(5'-phosphoribosylamino)uracil + NADPH + H+ (R03458, EC 1.1.1.193). Catalysed by diaminohydroxyphosphoribosylaminopyrimidine deaminase / 5-amino-6-(5-phosphoribosylamino)uracil reductase: ribD.
4) 5-Amino-6-(5'-phospho-D-ribitylamino)uracil <=> 5-Amino-6-(1-D-ribitylamino)uracil. Reaction R07280. No gene is listed for this step.
5) New starting compound: D-Ribulose 5-phosphate <=> L-3,4-Dihydroxybutan-2-one 4-phosphate. D-Ribulose 5-phosphate <=> L-3,4-Dihydroxybutan-2-one 4-phosphate + Formate (R07281, EC 4.1.99.12). Catalysed by 3,4-dihydroxy 2-butanone 4-phosphate synthase / GTP cyclohydrolase II: EGM51_01975.
6) 5-Amino-6-(1-D-ribitylamino)uracil + L-3,4-Dihydroxybutan-2-one 4-phosphate <=> 6,7-Dimethyl-8-(D-ribityl)lumazine. 5-Amino-6-(1-D-ribitylamino)uracil + L-3,4-Dihydroxybutan-2-one 4-phosphate <=> 6,7-Dimethyl-8-(D-ribityl)lumazine + 2 H2O + Orthophosphate (R04457, EC 2.5.1.78). Catalysed by 6,7-dimethyl-8-ribityllumazine synthase: ribH (EGM51_01980).
7) 6,7-Dimethyl-8-(D-ribityl)lumazine <=> Riboflavin. 2 6,7-Dimethyl-8-(D-ribityl)lumazine <=> Riboflavin + 5-Amino-6-(1-D-ribitylamino)uracil (R00066, EC 2.5.1.9). Catalysed by riboflavin synthase: EGM51_02005, EGM51_02010.
8) Riboflavin <=> FMN. ATP + Riboflavin <=> ADP + FMN (R00549, EC 2.7.1.26). Catalysed by riboflavin kinase / FMN adenylyltransferase: ribF (EGM51_02295).
9) FMN <=> FAD. ATP + FMN <=> Diphosphate + FAD (R00161, EC 2.7.7.2). Catalysed by riboflavin kinase / FMN adenylyltransferase: ribF.

Histidine biosynthesis, PRPP => histidine (module M00026, partly present):
1) 5-Phospho-alpha-D-ribose 1-diphosphate <=> 1-(5-Phospho-D-ribosyl)-ATP. 1-(5-Phospho-D-ribosyl)-ATP + Diphosphate <=> ATP + 5-Phospho-alpha-D-ribose 1-diphosphate (R01071, EC 2.4.2.17). Catalysed by ATP phosphoribosyltransferase: EGM51_06650.
2) 1-(5-Phospho-D-ribosyl)-ATP <=> Phosphoribosyl-AMP. Reaction R04035. No gene is listed for this step.
3) Phosphoribosyl-AMP <=> 5-(5-Phospho-D-ribosylaminoformimino)-1-(5-phosphoribosyl)-imidazole-4-carboxamide. Reaction R04037. No gene is listed for this step.
4) 5-(5-Phospho-D-ribosylaminoformimino)-1-(5-phosphoribosyl)-imidazole-4-carboxamide <=> N-(5'-Phospho-D-1'-ribulosylformimino)-5-amino-1-(5''-phospho-D-ribosyl)-4-imidazolecarboxamide (R04640, EC 5.3.1.16). Catalysed by phosphoribosylformimino-5-aminoimidazole carboxamide ribotide isomerase: hisA (EGM51_12045).
5) N-(5'-Phospho-D-1'-ribulosylformimino)-5-amino-1-(5''-phospho-D-ribosyl)-4-imidazolecarboxamide <=> D-erythro-1-(Imidazol-4-yl)glycerol 3-phosphate. N-(5'-Phospho-D-1'-ribulosylformimino)-5-amino-1-(5''-phospho-D-ribosyl)-4-imidazolecarboxamide + L-Glutamine <=> D-erythro-1-(Imidazol-4-yl)glycerol 3-phosphate + 1-(5'-Phosphoribosyl)-5-amino-4-imidazolecarboxamide + L-Glutamate (R04558, EC 4.3.2.10). Catalysed by imidazole glycerol-phosphate synthase subunit HisF: hisF (EGM51_07015); imidazole glycerol-phosphate synthase subunit HisH: hisH (EGM51_13890).
6) D-erythro-1-(Imidazol-4-yl)glycerol 3-phosphate <=> 3-(Imidazol-4-yl)-2-oxopropyl phosphate. D-erythro-1-(Imidazol-4-yl)glycerol 3-phosphate <=> 3-(Imidazol-4-yl)-2-oxopropyl phosphate + H2O (R03457, EC 4.2.1.19). Catalysed by imidazoleglycerol-phosphate dehydratase: hisB (EGM51_13900).
7) 3-(Imidazol-4-yl)-2-oxopropyl phosphate <=> L-Histidinol phosphate. L-Histidinol phosphate + 2-Oxoglutarate <=> 3-(Imidazol-4-yl)-2-oxopropyl phosphate + L-Glutamate (R03243, EC 2.6.1.9). Catalysed by histidinol-phosphate aminotransferase: hisC (EGM51_01635), EGM51_06465.
8) L-Histidinol phosphate <=> L-Histidinol. Reaction R03013. No gene is listed for this step.
9) L-Histidinol <=> L-Histidinal. L-Histidinol + NAD+ <=> L-Histidinal + NADH + H+ (R03012, EC 1.1.1.23). Catalysed by histidinol dehydrogenase: hisD (EGM51_01630).
10) L-Histidinal <=> L-Histidine. L-Histidinal + H2O + NAD+ <=> L-Histidine + NADH + H+ (R01163, EC 1.1.1.23). Catalysed by histidinol dehydrogenase: hisD.

Shikimate pathway, phosphoenolpyruvate + erythrose-4P => chorismate (module M00022, partly present):
1) Phosphoenolpyruvate + D-Erythrose 4-phosphate <=> 2-Dehydro-3-deoxy-D-arabino-heptonate 7-phosphate. Phosphoenolpyruvate + D-Erythrose 4-phosphate + H2O <=> 2-Dehydro-3-deoxy-D-arabino-heptonate 7-phosphate + Orthophosphate (R01826, EC 2.5.1.54). Catalysed by 3-deoxy-7-phosphoheptulonate synthase: EGM51_02990.
2) 2-Dehydro-3-deoxy-D-arabino-heptonate 7-phosphate <=> 3-Dehydroquinate. 2-Dehydro-3-deoxy-D-arabino-heptonate 7-phosphate <=> 3-Dehydroquinate + Orthophosphate (R03083, EC 4.2.3.4). Catalysed by 3-dehydroquinate synthase: EGM51_17600.
3) 3-Dehydroquinate <=> 3-Dehydroshikimate. 3-Dehydroquinate <=> 3-Dehydroshikimate + H2O (R03084, EC 4.2.1.10). Catalysed by 3-dehydroquinate dehydratase II: aroQ (EGM51_09105).
4) 3-Dehydroshikimate <=> Shikimate. Reaction R02413. No gene is listed for this step.
5) Shikimate <=> Shikimate 3-phosphate. ATP + Shikimate <=> ADP + Shikimate 3-phosphate (R02412, EC 2.7.1.71). Catalysed by shikimate kinase: EGM51_05785, EGM51_08675.
6) Shikimate 3-phosphate <=> 5-O-(1-Carboxyvinyl)-3-phosphoshikimate. Phosphoenolpyruvate + Shikimate 3-phosphate <=> Orthophosphate + 5-O-(1-Carboxyvinyl)-3-phosphoshikimate (R03460, EC 2.5.1.19). Catalysed by 3-phosphoshikimate 1-carboxyvinyltransferase: aroA (EGM51_05880).
7) 5-O-(1-Carboxyvinyl)-3-phosphoshikimate <=> Chorismate. 5-O-(1-Carboxyvinyl)-3-phosphoshikimate <=> Chorismate + Orthophosphate (R01714, EC 4.2.3.5). Catalysed by chorismate synthase: aroC (EGM51_02420).

C5 isoprenoid biosynthesis, mevalonate pathway (module M00095, partly present):
1) Acetyl-CoA <=> Acetoacetyl-CoA. Reaction R00238. No gene is listed for this step.
2) Acetoacetyl-CoA + Acetyl-CoA <=> (S)-3-Hydroxy-3-methylglutaryl-CoA. (S)-3-Hydroxy-3-methylglutaryl-CoA + CoA <=> Acetyl-CoA + H2O + Acetoacetyl-CoA (R01978, EC 2.3.3.10). Catalysed by hydroxymethylglutaryl-CoA synthase: EGM51_07135.
3) (S)-3-Hydroxy-3-methylglutaryl-CoA <=> (R)-Mevalonate. (R)-Mevalonate + CoA + 2 NADP+ <=> (S)-3-Hydroxy-3-methylglutaryl-CoA + 2 NADPH + 2 H+ (R02082, EC 1.1.1.34). Catalysed by hydroxymethylglutaryl-CoA reductase (NADPH): EGM51_07400.
4) (R)-Mevalonate <=> (R)-5-Phosphomevalonate. ATP + (R)-Mevalonate <=> ADP + (R)-5-Phosphomevalonate (R02245, EC 2.7.1.36). Catalysed by mevalonate kinase: EGM51_07130.
5) (R)-5-Phosphomevalonate <=> (R)-5-Diphosphomevalonate. Reaction R03245. No gene is listed for this step.
6) (R)-5-Diphosphomevalonate <=> Isopentenyl diphosphate. ATP + (R)-5-Diphosphomevalonate <=> ADP + Orthophosphate + Isopentenyl diphosphate + CO2 (R01121, EC 4.1.1.33). Catalysed by diphosphomevalonate decarboxylase: mvaD (EGM51_08615).
7) Isopentenyl diphosphate <=> Dimethylallyl diphosphate (R01123, EC 5.3.3.2). Catalysed by isopentenyl-diphosphate Delta-isomerase: EGM51_07140.

Ornithine-ammonia cycle (module M00978, partly present):
1) Ammonia <=> L-Glutamine. ATP + L-Glutamate + Ammonia <=> ADP + Orthophosphate + L-Glutamine (R00253, EC 6.3.1.2). Catalysed by glutamine synthetase: EGM51_10875.
2) L-Glutamine <=> Carbamoyl phosphate. 2 ATP + L-Glutamine + HCO3- + H2O <=> 2 ADP + Orthophosphate + L-Glutamate + Carbamoyl phosphate (R00575, EC 6.3.5.5). Catalysed by carbamoyl-phosphate synthase large subunit: carB (EGM51_06035); carbamoyl-phosphate synthase small subunit: carA (EGM51_06025).
3) Carbamoyl phosphate <=> L-Citrulline. Carbamoyl phosphate + L-Ornithine <=> Orthophosphate + L-Citrulline (R01398, EC 2.1.3.3). Catalysed by ornithine carbamoyltransferase: argF (EGM51_02545).
4) L-Citrulline <=> N-(L-Arginino)succinate. ATP + L-Citrulline + L-Aspartate <=> AMP + Diphosphate + N-(L-Arginino)succinate (R01954, EC 6.3.4.5). Catalysed by argininosuccinate synthase: EGM51_11375.
5) N-(L-Arginino)succinate <=> L-Arginine. N-(L-Arginino)succinate <=> Fumarate + L-Arginine (R01086, EC 4.3.2.1). Catalysed by argininosuccinate lyase: argH (EGM51_17095).
6) L-Arginine <=> CO2 + Ammonia. Reaction R13308. No gene is listed for this step.

Glyoxylate cycle (module M00012, partly present):
1) Acetyl-CoA + Oxaloacetate <=> Citrate. Citrate + CoA <=> Acetyl-CoA + H2O + Oxaloacetate (R00351, EC 2.3.3.1). Catalysed by citrate synthase: EGM51_05085, EGM51_13955.
2) Citrate <=> cis-Aconitate. Citrate <=> cis-Aconitate + H2O (R01325, EC 4.2.1.3). Catalysed by aconitate hydratase 2 / 2-methylisocitrate dehydratase: acnB (EGM51_13610).
3) cis-Aconitate <=> Isocitrate. Isocitrate <=> cis-Aconitate + H2O (R01900, EC 4.2.1.3). Catalysed by aconitate hydratase 2 / 2-methylisocitrate dehydratase: acnB.
4) Isocitrate <=> Glyoxylate. Reaction R00479. No gene is listed for this step.
5) Acetyl-CoA + Glyoxylate => (S)-Malate. Reaction R00472 or R00473 then R10612. No gene is listed for this step.
6) (S)-Malate <=> Oxaloacetate. (S)-Malate + NAD+ <=> Oxaloacetate + NADH + H+ (R00342, EC 1.1.1.37). Catalysed by malate dehydrogenase: mdh (EGM51_14380).

Pantothenate biosynthesis, valine/L-aspartate => pantothenate (module M00119, partly present):
1) L-Valine <=> 3-Methyl-2-oxobutanoic acid. Reaction R01214 (ilvE), as in step 5 of module M00019.
2) 3-Methyl-2-oxobutanoic acid <=> 2-Dehydropantoate. Reaction R01226. No gene is listed for this step.
3) 2-Dehydropantoate <=> (R)-Pantoate. (R)-Pantoate + NADP+ <=> 2-Dehydropantoate + NADPH + H+ (R02472, EC 1.1.1.169). Catalysed by 2-dehydropantoate 2-reductase: EGM51_09530.
4) New starting compound: L-Aspartate <=> beta-Alanine. L-Aspartate <=> beta-Alanine + CO2 (R00489, EC 4.1.1.11). Catalysed by aspartate 1-decarboxylase: EGM51_06900.
5) (R)-Pantoate + beta-Alanine <=> Pantothenate. ATP + (R)-Pantoate + beta-Alanine <=> AMP + Diphosphate + Pantothenate (R02473, EC 6.3.2.1). Catalysed by pantoate--beta-alanine ligase: EGM51_02370.

Threonine biosynthesis, aspartate => homoserine => threonine (module M00018, partly present):
1) L-Aspartate <=> 4-Phospho-L-aspartate. Reaction R00480 (EGM51_02470), as in step 1 of module M00527.
2) 4-Phospho-L-aspartate <=> L-Aspartate 4-semialdehyde. Reaction R02291 (asd), as in step 2 of module M00527.
3) L-Aspartate 4-semialdehyde <=> L-Homoserine. L-Homoserine + NAD+ <=> L-Aspartate 4-semialdehyde + NADH + H+ (R01773, EC 1.1.1.3). Catalysed by homoserine dehydrogenase: EGM51_02465. Alternatively: L-Homoserine + NADP+ <=> L-Aspartate 4-semialdehyde + NADPH + H+ (R01775, EC 1.1.1.3). Catalysed by homoserine dehydrogenase: EGM51_02465.
4) L-Homoserine <=> O-Phospho-L-homoserine. Reaction R01771. No gene is listed for this step.
5) O-Phospho-L-homoserine <=> L-Threonine. Reaction R01466. No gene is listed for this step.

Phenylalanine biosynthesis, chorismate => phenylpyruvate => phenylalanine (module M00024, partly present):
1) Chorismate <=> Prephenate (R01715, EC 5.4.99.5). Catalysed by chorismate mutase: EGM51_02750; chorismate mutase / prephenate dehydratase: pheA (EGM51_17250).
2) Prephenate <=> Phenylpyruvate. Prephenate <=> Phenylpyruvate + H2O + CO2 (R01373, EC 4.2.1.51). Catalysed by chorismate mutase / prephenate dehydratase: pheA.
3) Phenylpyruvate <=> L-Phenylalanine. L-Phenylalanine + 2-Oxoglutarate <=> Phenylpyruvate + L-Glutamate (R00694, EC 2.6.1.1, 2.6.1.9). Catalysed by aspartate aminotransferase: EGM51_14335; histidinol-phosphate aminotransferase: hisC, EGM51_06465.

Trehalose biosynthesis, D-glucose-1P => trehalose (module M00565, partly present):
1) D-Glucose 1-phosphate <=> ADP-glucose. ATP + D-Glucose 1-phosphate <=> Diphosphate + ADP-glucose (R00948, EC 2.7.7.27). Catalysed by glucose-1-phosphate adenylyltransferase: EGM51_08705.
2) ADP-glucose <=> Amylose. ADP-glucose + Amylose <=> ADP + Amylose (R02421, EC 2.4.1.21). Catalysed by starch synthase: glgA (EGM51_06615), EGM51_08500.
3) Amylose <=> Starch (R02110, EC 2.4.1.18). Catalysed by 1,4-alpha-glucan branching enzyme: EGM51_08505.
4) Starch <=> Maltodextrin. Reaction R11261. No gene is listed for this step.
5) Maltodextrin <=> 1-alpha-D-[(1->4)-alpha-D-Glucosyl](n-1)-alpha-D-glucopyranoside. Reaction R01824. No gene is listed for this step.
6) 1-alpha-D-[(1->4)-alpha-D-Glucosyl](n-1)-alpha-D-glucopyranoside <=> alpha,alpha-Trehalose. Reaction R11256. No gene is listed for this step.

Further reactions:
* Delta7-Avenasterol <=> 5-Dehydroavenasterol. Delta7-Avenasterol + 2 Ferrocytochrome b5 + Oxygen + 2 H+ <=> 5-Dehydroavenasterol + 2 Ferricytochrome b5 + 2 H2O (R07486, EC 1.14.19.20). Catalysed by Delta7-sterol 5-desaturase: EGM51_06190.
* Episterol <=> 5-Dehydroepisterol. Episterol + 2 Ferrocytochrome b5 + Oxygen + 2 H+ <=> 5-Dehydroepisterol + 2 Ferricytochrome b5 + 2 H2O (R07491, EC 1.14.19.20). Catalysed by Delta7-sterol 5-desaturase: EGM51_06190.
* trans-Anhydromevalonate 5-phosphate <=> Isopentenyl phosphate. trans-Anhydromevalonate 5-phosphate <=> Isopentenyl phosphate + CO2 (R12895, EC 4.1.1.126). Catalysed by flavin prenyltransferase: EGM51_09625.
* 2-Phosphoglycolate <=> Glycolate. 2-Phosphoglycolate + H2O <=> Glycolate + Orthophosphate (R01334, EC 3.1.3.18). Catalysed by phosphoglycolate phosphatase: EGM51_02560, EGM51_03435, EGM51_08695.
* Glycine <=> L-Serine. 5,10-Methylenetetrahydrofolate + Glycine + H2O <=> Tetrahydrofolate + L-Serine (R00945, EC 2.1.2.1). Catalysed by glycine hydroxymethyltransferase: rpiB (EGM51_17435).
* Glycine <=> Ammonia. Glycine + Tetrahydrofolate + NAD+ <=> 5,10-Methylenetetrahydrofolate + Ammonia + CO2 + NADH + H+ (R01221, EC 1.4.1.27). Catalysed by glycine cleavage system P protein (glycine dehydrogenase) subunit 1: EGM51_07760; glycine cleavage system P protein (glycine dehydrogenase) subunit 2: EGM51_07755; dihydrolipoyl dehydrogenase: lpdA (EGM51_09055); glycine cleavage system T protein (aminomethyltransferase): gcvT (EGM51_07765); glycine cleavage system H protein: gcvH (EGM51_02380).
* Demethylmenaquinol <=> Menaquinol. Demethylmenaquinol + S-Adenosyl-L-methionine <=> Menaquinol + S-Adenosyl-L-homocysteine (R09736, EC 2.1.1.163). Catalysed by demethylmenaquinone methyltransferase / 2-methoxy-6-polyprenyl-1,4-benzoquinol methylase: ubiE (EGM51_09620).
* 4-Hydroxybenzoate + all-trans-Polyprenyl diphosphate <=> 4-Hydroxy-3-polyprenylbenzoate. all-trans-Polyprenyl diphosphate + 4-Hydroxybenzoate <=> 4-Hydroxy-3-polyprenylbenzoate + Diphosphate (R05000, EC 2.5.1.39). Catalysed by 4-hydroxybenzoate polyprenyltransferase: EGM51_09630.
* 4-Hydroxy-3-polyprenylbenzoate <=> 2-Polyprenylphenol. 2-Polyprenylphenol + CO2 <=> 4-Hydroxy-3-polyprenylbenzoate (R04985, EC 4.1.1.98). Catalysed by 4-hydroxy-3-polyprenylbenzoate decarboxylase: EGM51_15805; flavin prenyltransferase: EGM51_09625.
* 2-Methoxy-6-all-trans-polyprenyl-1,4-benzoquinol <=> 5-Methoxy-2-methyl-3-(all-trans-polyprenyl)benzene-1,4-diol. S-Adenosyl-L-methionine + 2-Methoxy-6-all-trans-polyprenyl-1,4-benzoquinol <=> S-Adenosyl-L-homocysteine + 5-Methoxy-2-methyl-3-(all-trans-polyprenyl)benzene-1,4-diol (R09737, EC 2.1.1.201). Catalysed by demethylmenaquinone methyltransferase / 2-methoxy-6-polyprenyl-1,4-benzoquinol methylase: ubiE.
* D-Fructose 6-phosphate <=> D-Mannose 6-phosphate. D-Mannose 6-phosphate <=> D-Fructose 6-phosphate (R00772, EC 5.3.1.8). Catalysed by mannose-6-phosphate isomerase: EGM51_01960.
* D-Mannose 6-phosphate <=> D-Mannose 1-phosphate (R01818, EC 5.4.2.8). Catalysed by phosphomannomutase: EGM51_07000.
* D-Mannose 1-phosphate <=> GDP-mannose. GTP + D-Mannose 1-phosphate <=> Diphosphate + GDP-mannose (R00885, EC 2.7.7.13). Catalysed by mannose-1-phosphate guanylyltransferase: EGM51_07210.
* GDP-mannose <=> GDP-L-galactose (R00889, EC 5.1.3.18). Catalysed by GDP-D-mannose 3', 5'-epimerase: EGM51_07930.
* 2-C-Methyl-D-erythritol 4-phosphate <=> 4-(Cytidine 5'-diphospho)-2-C-methyl-D-erythritol. 2-C-Methyl-D-erythritol 4-phosphate + CTP <=> 4-(Cytidine 5'-diphospho)-2-C-methyl-D-erythritol + Diphosphate (R05633, EC 2.7.7.60). Catalysed by 2-C-methyl-D-erythritol 4-phosphate cytidylyltransferase: EGM51_05690.
* Uroporphyrinogen III <=> Precorrin 2. 2 S-Adenosyl-L-methionine + Uroporphyrinogen III <=> 2 S-Adenosyl-L-homocysteine + Precorrin 2 (R03194, EC 2.1.1.107). Catalysed by uroporphyrinogen III methyltransferase / synthase: cobA.
* Anthraniloyl-CoA <=> 2-Methylquinolin-4-ol. Anthraniloyl-CoA + 2 Malonyl-CoA <=> 2-Methylquinolin-4-ol + 3 CO2 + 3 CoA (R12049, EC 2.3.1.-). Catalysed by acyl carrier protein: EGM51_03560.
* Indoleglycerol phosphate <=> Indole. Indoleglycerol phosphate <=> Indole + D-Glyceraldehyde 3-phosphate (R02340, EC 4.2.1.20). Catalysed by tryptophan synthase alpha chain: EGM51_07215; tryptophan synthase beta chain: trpB.
* L-Methionine <=> S-Adenosyl-L-methionine. Orthophosphate + Diphosphate + S-Adenosyl-L-methionine <=> ATP + L-Methionine + H2O (R00177, EC 2.5.1.6). Catalysed by S-adenosylmethionine synthetase: EGM51_06055, EGM51_07195.
* L-Arogenate <=> L-Tyrosine. L-Arogenate + NAD+ <=> L-Tyrosine + CO2 + NADH + H+ (R00732, EC 1.3.1.43). Catalysed by cyclohexadieny/prephenate dehydrogenase: EGM51_05885.
* L-Arogenate <=> L-Phenylalanine. L-Arogenate <=> L-Phenylalanine + H2O + CO2 (R00691, EC 4.2.1.51). Catalysed by chorismate mutase / prephenate dehydratase: pheA.
* trans,trans-Farnesyl diphosphate <=> di-trans,poly-cis-Undecaprenyl diphosphate. trans,trans-Farnesyl diphosphate + 8 Isopentenyl diphosphate <=> di-trans,poly-cis-Undecaprenyl diphosphate + 8 Diphosphate (R06447, EC 2.5.1.31). Catalysed by undecaprenyl diphosphate synthase: EGM51_02280.
* trans,trans-Farnesyl diphosphate <=> all-trans-Octaprenyl diphosphate. trans,trans-Farnesyl diphosphate + 5 Isopentenyl diphosphate <=> all-trans-Octaprenyl diphosphate + 5 Diphosphate (R09248, EC 2.5.1.90). Catalysed by octaprenyl-diphosphate synthase: EGM51_06335.
* Acyl-carrier protein + Malonyl-CoA <=> Malonyl-[acyl-carrier protein]. Malonyl-CoA + Acyl-carrier protein <=> CoA + Malonyl-[acyl-carrier protein] (R01626, EC 2.3.1.39). Catalysed by [acyl-carrier-protein] S-malonyltransferase: fabD (EGM51_03550).
* Acetyl-CoA <=> Malonyl-CoA. ATP + Acetyl-CoA + HCO3- <=> ADP + Orthophosphate + Malonyl-CoA (R00742, EC 6.4.1.2). Catalysed by acetyl-CoA carboxylase, biotin carboxylase subunit: accC (EGM51_11050); acetyl-CoA carboxylase carboxyl transferase subunit alpha: EGM51_03485; acetyl-CoA carboxylase carboxyl transferase subunit beta: EGM51_12590; acetyl-CoA carboxylase biotin carboxyl carrier protein: accB (EGM51_11055).
